Arginine and proline metabolism in Pseudomonas mendocina DLHK
Subsystem of AGORA2 Pseudomonas mendocina DLHK, a genome-scale metabolic model of Pseudomonas mendocina DLHK, version 2.01. It holds 30 reactions and 41 genes.
Reactions are grouped by the subsystem they have in other AGORA2 strains.

reaction | equation | compartment | EC | gene rule | PMID
5-deoxyadenosine nuclosidase | 5-Deoxyadenosine + H2O -> 5-deoxyribose + Adenine | cytoplasm | - | - | -
Trans-aconitate methyltransferase | trans-Aconitate + S-Adenosyl-L-methionine -> E-3-carboxy-2-pentenedioate 6-methyl ester + S-Adenosyl-L-homocysteine | cytoplasm | 2.1.1.144 | A471_RS02585 | -
allophanate hydrolase | Allophanate + H2O + 3 H+ -> 2 CO2 + 2 Ammonium | cytoplasm | 3.5.1.54 | A471_RS07555 or (A471_RS17050 and A471_RS17055) | -
amidase | 4-Guanidinobutanamide + H2O -> 4-Guanidinobutanoate + Ammonium | cytoplasm | 3.5.1.4 | A471_RS17295 or A471_RS08045 | -
amidase | H2O + 2-Phenylacetamide -> Ammonium + phenylacetate | cytoplasm | 3.5.1.4 | A471_RS17295 or A471_RS08045 | -
amidase | Acetamide + H2O -> Acetate + Ammonium | cytoplasm | 3.5.1.4 | A471_RS17295 or A471_RS08045 | -
amidase | Acrylamide + H2O -> acrylate + Ammonium | cytoplasm | 3.5.1.4 | A471_RS08045 or A471_RS17295 | -
Arginine deiminase | L-arginine + H2O -> L-citrulline + Ammonium | cytoplasm | 3.5.3.6 | A471_RS17590 | -
arginine decarboxylase | L-arginine + H+ -> agmatinium(2+) + CO2 | cytoplasm | 4.1.1.19 | A471_RS07645 | -
Agmantine deiminase | agmatinium(2+) + H2O -> N-Carbamoylputrescine + Ammonium | cytoplasm | 3.5.3.12 | A471_RS19505 | -
agmatinase | agmatinium(2+) + H2O -> Putrescine + Urea | cytoplasm | 3.5.3.11 | A471_RS20305 | -
urease | H2O + 2 H+ + Urea -> CO2 + 2 Ammonium | cytoplasm | 3.5.1.5 | (A471_RS22200 and A471_RS22205 and A471_RS22215) or (A471_RS22065 and A471_RS22055 and A471_RS22220 and A471_RS22060) | -
Arginine succinyltransferase | L-arginine + Succinyl-CoA -> CoA + H+ + N2-Succinyl-L-arginine | cytoplasm | 2.3.1.109 | A471_RS12370 | -
Succinylarginine dihydrolase | 2 H2O + 2 H+ + N2-Succinyl-L-arginine -> CO2 + 2 Ammonium + N2-Succinyl-L-ornithine | cytoplasm | 2.6.1.69 | A471_RS12380 | -
Succinylornithine transaminase | 2-Oxoglutarate + N2-Succinyl-L-ornithine -> L-glutamate + N2-Succinyl-L-glutamate 5-semialdehyde | cytoplasm | 2.6.1.81 | A471_RS12360 | -
glutamate 5-kinase | ATP + L-glutamate -> ADP + L-Glutamate 5-phosphate | cytoplasm | 2.7.2.11 | A471_RS01895 | -
Glutamate-5-semialdehyde dehydrogenase, reversible | L-Glutamate 5-phosphate + H+ + NADPH <-> L-Glutamate 5-semialdehyde + NADP+ + phosphate | cytoplasm | 1.2.1.41 | A471_RS01325 | -
ornithine transacetylase | N(2)-acetyl-L-ornithine + L-glutamate <-> N-acetyl-L-glutamate(2-) + Ornithine | cytoplasm | 2.3.1.35 | A471_RS08710 | -
acetylglutamate kinase | N-acetyl-L-glutamate(2-) + ATP -> N-acetyl-L-gamma-glutamyl phosphate(3-) + ADP | cytoplasm | 2.7.2.8 | A471_RS07400 | -
ornithine cyclodeaminase | Ornithine -> Ammonium + L-proline | cytoplasm | 4.3.1.12 | A471_RS17840 | -
L-ProlineNADP+ 5-oxidoreductase | NADP+ + L-proline <-> 1-Pyrroline-5-carboxylate + 2 H+ + NADPH | cytoplasm | 1.5.1.2 | A471_RS20720 | -
L-ProlineNAD+ 5-Oxidoreductase | NAD+ + L-proline -> 1-Pyrroline-5-carboxylate + 2 H+ + NADH | cytoplasm | 1.5.1.2, 1.5.99.8 | A471_RS20720 | -
Proline Dehydrogenase | FAD + L-proline -> 1-Pyrroline-5-carboxylate + FADH2 + H+ | cytoplasm | 1.5.-.-, 1.5.99.8 | A471_RS17580 | -
Succinylglutamic semialdehyde dehydrogenase | H2O + NAD+ + N2-Succinyl-L-glutamate 5-semialdehyde -> 2 H+ + NADH + N2-Succinyl-L-glutamate | cytoplasm | 1.2.1.71 | A471_RS12375 | -
Succinylglutamate desuccinylase | H2O + N2-Succinyl-L-glutamate -> L-glutamate + Succinate | cytoplasm | 3.5.1.96 | A471_RS12390 | -
Carbamate kinase | ATP + CO2 + Ammonium <-> ADP + Carbamoyl phosphate + 2 H+ | cytoplasm | 2.7.2.2 | A471_RS17600 | -
L-Erythro-4-Hydroxyglutamate:2-Oxoglutarate Aminotransferase | 2-Oxoglutarate + erythro-4-hydroxy-L-glutamate(1-) -> 4-hydroxy-2-oxoglutarate(2-) + L-glutamate | cytoplasm | 2.6.1.1 | A471_RS10530 or A471_RS22520 or A471_RS14955 or A471_RS06615 or A471_RS01550 or A471_RS05570 or A471_RS06170 or A471_RS22320 or A471_RS11475 | -
2-dehydro-3-deoxy-phosphogluconate aldolase | 4-hydroxy-2-oxoglutarate(2-) <-> glyoxylate + Pyruvate | cytoplasm | 4.1.2.14 | A471_RS05395 and A471_RS05395 | -
5-Methylthioribose-1-Phosphate Isomerase | 5-Methylthio-5-deoxy-D-ribose 1-phosphate <-> 5-Methylthio-5-deoxy-D-ribulose 1-phosphate | cytoplasm | 5.3.1.23 | A471_RS10055 | -
Proline dehydrogenase (trans-4-Hydroxy-L-proline) | trans-4-hydroxy-L-proline + FAD <-> L-1-Pyrroline-3-hydroxy-5-carboxylate + FADH2 + H+ | cytoplasm | 1.5.99.8 | A471_RS17580 | -